Selenocompound metabolism in Anaplasma phagocytophilum (strain HZ)
Subsystem of Path2Models BMID000000140344, a genome-scale metabolic model of Anaplasma phagocytophilum (strain HZ). It holds 3 reactions and 3 genes.
The model assigns no subsystems; reactions are grouped by the KEGG pathway of their KEGG reaction, so a group may be only a fragment of its pathway. Arrows are two-way because the pipeline did not curate directions.

1. Hydrogen selenide:NADP+ oxidoreductase, EC 1.8.1.2, 1.8.1.9
   2 H(+) + 3 H2O + 3 NADP(+) + hydrogen selenide ⇌ 5 H(+) + selenous acid + 3 NADPH  (intracellular)
   Genes: APH_0658 or APH_0734

2. Selenomethionine:tRNAMet ligase (AMP-forming), EC 6.1.1.10
   diphosphate(3-) + AMP + Sem-tRNA(Met) ⇌ L-selenomethionine + ATP + tRNA(Met)  (intracellular)
   Genes: APH_1079

3. methaneselenol:NADP+ oxidoreductase, EC 1.8.1.9
   2 H2O + 2 NADP(+) + methylselenol ⇌ 2 H(+) + Methylselenic acid + 2 NADPH  (intracellular)
   Genes: APH_0658 or APH_0734

Genes: APH_0658, APH_0734, APH_1079